One subsystem of Rectum.out.p_ctg.gfa.seq.fa.len.circular.fa.192 (ParkinsonLab/ChickenGIT_modeling), a genome-scale metabolic model of an organism or community that the file does not name: 3 reactions and 1 gene.

- H+ + NADH + Maleylacetate → NAD + 3-Oxoadipate in the cytosol. 3-oxoadipate:NAD+ oxidoreductase (EC 1.3.1.32), encoded by Rectum_out_p_ctg_gfa_seq_fa_len_circular_154177_155604. KEGG R02988; MetaNetX MNXR107871.
- H+ + NADPH + Maleylacetate → NADP + 3-Oxoadipate in the cytosol. 3-oxoadipate:NADP+ oxidoreductase (EC 1.3.1.32), encoded by Rectum_out_p_ctg_gfa_seq_fa_len_circular_154177_155604. KEGG R02989; MetaNetX MNXR107872.
- H+ + NADH + 5-Methylmaleylacetate → NAD + 2-Methyl-3-oxoadipate in the cytosol. maleylacetate reductase (EC 1.3.1.32), encoded by Rectum_out_p_ctg_gfa_seq_fa_len_circular_154177_155604.

Subsystem: pentachlorophenol degradation